Glycolysis / Gluconeogenesis in Limosilactobacillus coleohominis DSM 14060
Subsystem of Lactobacillus coleohominis DSM 14060 (Tjmoutinho/Lactobacillus), a genome-scale metabolic model of Limosilactobacillus coleohominis DSM 14060. It holds 19 reactions and 44 genes.
The model file names no subsystems; reactions are grouped by the subsystem or pathway that their identifiers have in BiGG, VMH, KEGG or MetaCyc, so a group may be only a fragment of its pathway.

1. ITP:oxaloacetate carboxy-lyase (adding ITP; phosphoenolpyruvate-forming), EC 4.1.1.32
   Oxaloacetate + ITP ⇌ CO2 + Phosphoenolpyruvate + IDP  (cytosol)
   Genes: 887896_._3_._peg_._1096 or 887896_._3_._peg_._1400

2. ATP:pyruvate 2-O-phosphotransferase, EC 2.7.1.40
   ATP + Pyruvate ⇌ ADP + Phosphoenolpyruvate + H+  (cytosol)
   Genes: 887896_._3_._peg_._1512

3. 2-phospho-D-glycerate hydro-lyase (phosphoenolpyruvate-forming), EC 4.2.1.11
   2-Phospho-D-glycerate ⇌ H2O + Phosphoenolpyruvate  (cytosol)
   Genes: 887896_._3_._peg_._779 or 887896_._3_._peg_._780

4. D-Glyceraldehyde-3-phosphate:NAD+ oxidoreductase(phosphorylating), EC 1.2.1.12, 1.2.1.59
   NAD + Phosphate + Glyceraldehyde3-phosphate ⇌ NADH + H+ + 1,3-Bisphospho-D-glycerate  (cytosol)
   Genes: 887896_._3_._peg_._1663

5. ATP:3-phospho-D-glycerate 1-phosphotransferase, EC 2.7.2.3
   ATP + 3-Phosphoglycerate ⇌ ADP + 1,3-Bisphospho-D-glycerate  (cytosol)
   Genes: 887896_._3_._peg_._2382 or 887896_._3_._peg_._2566 or 887896_._3_._peg_._782

6. 3-phospho-D-glycerate 1,2-phosphomutase, EC 5.4.2.1, 5.4.2.4
   H+ + 1,3-Bisphospho-D-glycerate ⇌ DPG  (cytosol)
   Genes: 887896_._3_._peg_._1674 or 887896_._3_._peg_._1675 or 887896_._3_._peg_._633

7. GTP:oxaloacetate carboxy-lyase (adding GTP;phosphoenolpyruvate-forming), EC 4.1.1.32
   Oxaloacetate + GTP → CO2 + GDP + Phosphoenolpyruvate  (cytosol)
   Genes: 887896_._3_._peg_._1096 or 887896_._3_._peg_._1400

8. (S)-Lactate:NAD+ oxidoreductase, EC 1.1.1.27
   NAD + L-Lactate ⇌ NADH + Pyruvate + H+  (cytosol)
   Genes: (887896_._3_._peg_._1329 or 887896_._3_._peg_._2114 or 887896_._3_._peg_._2549 or 887896_._3_._peg_._873) or (887896_._3_._peg_._1329 or 887896_._3_._peg_._2114 or 887896_._3_._peg_._2549 or 887896_._3_._peg_._873)

9. pyruvate:thiamin diphosphate acetaldehydetransferase (decarboxylating), EC 1.2.4.1, 2.2.1.6, 4.1.1.1
   Pyruvate + TPP + H+ → CO2 + 2-Hydroxyethyl-ThPP  (cytosol)
   Genes: (887896_._3_._peg_._1875 or 887896_._3_._peg_._2295) and (887896_._3_._peg_._2294 or 887896_._3_._peg_._2439)

10. 2-(alpha-Hydroxyethyl)thiamine diphosphate:lipoamide, EC 1.2.4.1
   Lipoamide + 2-Hydroxyethyl-ThPP ⇌ TPP + S-Acetyldihydrolipoamide  (cytosol)
   Genes: (887896_._3_._peg_._1875 or 887896_._3_._peg_._2295) and (887896_._3_._peg_._2294 or 887896_._3_._peg_._2439)

11. acetyl-CoA:enzyme N6-(dihydrolipoyl)lysine S-acetyltransferase, EC 2.3.1.12
   Acetyl-CoA + Dihydrolipoamide ⇌ CoA + S-Acetyldihydrolipoamide  (cytosol)
   Genes: 887896_._3_._peg_._1665 or 887896_._3_._peg_._2440

12. D-glyceraldehyde-3-phosphate aldose-ketose-isomerase, EC 5.3.1.1
   Glyceraldehyde3-phosphate ⇌ Glycerone-phosphate  (cytosol)
   Genes: 887896_._3_._peg_._329 or 887896_._3_._peg_._330 or 887896_._3_._peg_._781

13. 2-Phospho-D-glycerate 2,3-phosphomutase, EC 5.4.2.1, 5.4.2.11, 5.4.2.12
   2-Phospho-D-glycerate ⇌ 3-Phosphoglycerate  (cytosol)
   Genes: 887896_._3_._peg_._1376 or 887896_._3_._peg_._259 or 887896_._3_._peg_._268 or 887896_._3_._peg_._62

14. Ethanol:NAD+ oxidoreductase, EC 1.1.1.1, 1.1.1.71
   NAD + Ethanol ⇌ NADH + H+ + Acetaldehyde  (cytosol)
   Genes: (887896_._3_._peg_._1262 or 887896_._3_._peg_._1991 or 887896_._3_._peg_._2044 or 887896_._3_._peg_._208 or 887896_._3_._peg_._2769 or 887896_._3_._peg_._830 or 887896_._3_._peg_._920 or 887896_._3_._peg_._973) or (887896_._3_._peg_._1262 or 887896_._3_._peg_._1991 or 887896_._3_._peg_._2044 or 887896_._3_._peg_._208 or 887896_._3_._peg_._2769 or 887896_._3_._peg_._830 or 887896_._3_._peg_._920 or 887896_._3_._peg_._973)

15. alpha-D-Glucose 1-phosphate 1,6-phosphomutase, EC 5.4.2.2, 5.4.2.5
   Glucose-1-phosphate ⇌ D-glucose-6-phosphate  (cytosol)
   Genes: 887896_._3_._peg_._1076

16. alpha-D-Glucose 6-phosphate ketol-isomerase, EC 5.1.3.15, 5.3.1.9
   D-glucose-6-phosphate ⇌ beta-D-Glucose 6-phosphate  (cytosol)
   Genes: 887896_._3_._peg_._648 or 887896_._3_._peg_._749

17. beta-D-Glucose 6-phosphate ketol-isomerase, EC 5.3.1.9
   beta-D-Glucose 6-phosphate ⇌ D-fructose-6-phosphate  (cytosol)
   Genes: 887896_._3_._peg_._648 or 887896_._3_._peg_._749

18. ATP:beta-D-glucose 6-phosphotransferase, EC 2.7.1.1, 2.7.1.2
   ATP + beta-D-Glucose ⇌ ADP + H+ + beta-D-Glucose 6-phosphate  (cytosol)
   Genes: 887896_._3_._peg_._1104 or 887896_._3_._peg_._2717

19. D-glucose 1-epimerase, EC 5.1.3.3
   D-Glucose ⇌ beta-D-Glucose  (cytosol)
   Genes: 887896_._3_._peg_._1625 or 887896_._3_._peg_._2726

Genes: 887896_._3_._peg_._1875, 887896_._3_._peg_._2295, 887896_._3_._peg_._2294, 887896_._3_._peg_._2439, 887896_._3_._peg_._1096, 887896_._3_._peg_._1400, 887896_._3_._peg_._1512, 887896_._3_._peg_._1663, 887896_._3_._peg_._648, 887896_._3_._peg_._749, 887896_._3_._peg_._1329, 887896_._3_._peg_._2114, 887896_._3_._peg_._2549, 887896_._3_._peg_._873, 887896_._3_._peg_._329, 887896_._3_._peg_._330, 887896_._3_._peg_._781, 887896_._3_._peg_._1665, 887896_._3_._peg_._2440, 887896_._3_._peg_._1104, 887896_._3_._peg_._2717, 887896_._3_._peg_._2382, 887896_._3_._peg_._2566, 887896_._3_._peg_._782, 887896_._3_._peg_._1376, 887896_._3_._peg_._259, 887896_._3_._peg_._268, 887896_._3_._peg_._62, 887896_._3_._peg_._1262, 887896_._3_._peg_._1991, 887896_._3_._peg_._2044, 887896_._3_._peg_._208, 887896_._3_._peg_._2769, 887896_._3_._peg_._830, 887896_._3_._peg_._920, 887896_._3_._peg_._973, 887896_._3_._peg_._779, 887896_._3_._peg_._780, 887896_._3_._peg_._1674, 887896_._3_._peg_._1675, 887896_._3_._peg_._633, 887896_._3_._peg_._1076, 887896_._3_._peg_._1625, 887896_._3_._peg_._2726